Path2Models BMID000000142407: Synthesis and degradation of ketone bodies
Organism: Helicobacter pylori (strain ATCC 700392 / 26695)
2 reactions and 3 genes.
The model assigns no subsystems; reactions are grouped by the KEGG pathway of their KEGG reaction, so a group may be only a fragment of its pathway. Arrows are two-way because the pipeline did not curate directions.

1. succinyl-CoA:acetoacetate CoA-transferase (MNXR3946_i), EC 2.8.3.5
   acetoacetate + succinyl-CoA(5-) <-> acetoacetyl-CoA(4-) + succinate(2-)  (intracellular)
   Genes: C694_03560 or C694_03565
   KEGG R00410

2. Acetyl-CoA:acetyl-CoA C-acetyltransferase (MNXR341_i), EC 2.3.1.16, 2.3.1.9
   CoA + acetoacetyl-CoA(4-) <-> 2 acetyl-CoA(4-)  (intracellular)
   Genes: C694_03555
   KEGG R00238

Genes: C694_03555, C694_03560, C694_03565